One subsystem of Path2Models BMID000000142353, a genome-scale metabolic model of Staphylococcus aureus (strain MRSA ST398 / isolate S0385): 12 reactions and 7 genes.
The model assigns no subsystems; reactions are grouped by the KEGG pathway of their KEGG reaction, so a group may be only a fragment of its pathway. Arrows are two-way because the pipeline did not curate directions.

- H(+) + NADH(2-) + acetoacetyl-CoA(4-) <-> (S)-3-hydroxybutanoyl-CoA(4-) + NAD(+) in the intracellular. (S)-3-Hydroxybutanoyl-CoA:NAD+ oxidoreductase (EC 1.1.1.157, 1.1.1.211, 1.1.1.35), encoded by SAPIG0242.
- H(+) + NADH(2-) + 3-oxohexanoyl-CoA <-> (S)-3-hydroxyhexanoyl-CoA + NAD(+) in the intracellular. (S)-hydroxyhexanoyl-CoA:NAD+ oxidoreductase (EC 1.1.1.211, 1.1.1.35), encoded by SAPIG0242.
- H(+) + NADH(2-) + 3-oxooctanoyl-CoA <-> (S)-3-hydroxyoctanoyl-CoA + NAD(+) in the intracellular. (S)-hydroxyoctanoyl-CoA:NAD+ oxidoreductase (EC 1.1.1.211, 1.1.1.35), encoded by SAPIG0242.
- H(+) + NADH(2-) + 3-oxodecanoyl-CoA <-> (S)-3-hydroxydecanoyl-CoA + NAD(+) in the intracellular. (S)-hydroxydecanoyl-CoA:NAD+ oxidoreductase (EC 1.1.1.211, 1.1.1.35), encoded by SAPIG0242.
- H(+) + NADH(2-) + 3-oxolauroyl-CoA <-> (S)-3-hydroxylauroyl-CoA + NAD(+) in the intracellular. (S)-3-hydroxydodecanoyl-CoA:NAD+ oxidoreductase (EC 1.1.1.211, 1.1.1.35), encoded by SAPIG0242.
- H(+) + NADH(2-) + aldehyde <-> NAD(+) + a primary alcohol in the intracellular. primary_alcohol:NAD+ oxidoreductase (EC 1.1.1.1, 1.1.1.71), encoded by SAPIG0162 or SAPIG0686.
- H(+) + NADH(2-) + 3-oxotetradecanoyl-CoA <-> (S)-3-hydroxytetradecanoyl-CoA + NAD(+) in the intracellular. (S)-3-Hydroxytetradecanoyl-CoA:NAD+ oxidoreductase (EC 1.1.1.211, 1.1.1.35), encoded by SAPIG0242.
- H(+) + NADH(2-) + 3-oxopalmitoyl-CoA(4-) <-> NAD(+) + (S)-3-hydroxypalmitoyl-CoA in the intracellular. (S)-3-Hydroxyhexadecanoyl-CoA:NAD+ oxidoreductase (EC 1.1.1.211, 1.1.1.35), encoded by SAPIG0242.
- CoA + 3-oxohexanoyl-CoA <-> acetyl-CoA(4-) + butanoyl-CoA in the intracellular. butanoyl-CoA:acetyl-CoA C-butanoyltransferase (EC 2.3.1.155, 2.3.1.16, 2.3.1.9), encoded by SAPIG0434 or SAPIG0650.
- CoA + acetoacetyl-CoA(4-) <-> 2 acetyl-CoA(4-) in the intracellular. Acetyl-CoA:acetyl-CoA C-acetyltransferase (EC 2.3.1.16, 2.3.1.9), encoded by SAPIG0434 or SAPIG0650.
- H(+) + CO(2) + crotonoyl-CoA(4-) + FADH2 <-> 2 H(+) + glutaryl-CoA(5-) + FAD in the intracellular. Glutaryl-CoA:(acceptor) 2,3-oxidoreductase (decarboxylating) (EC 1.3.8.6, 1.3.99.7), encoded by SAPIG0243.
- diphosphate(3-) + AMP + palmitoyl-CoA <-> palmitate + CoA + ATP in the intracellular. Palmitate:CoA ligase (AMP-forming) (EC 6.2.1.12, 6.2.1.3), encoded by SAPIG0244.

Genes: SAPIG0242, SAPIG0434, SAPIG0650, SAPIG0162, SAPIG0686, SAPIG0243, SAPIG0244

Subsystem: Fatty acid degradation